M_xanthus_model_V5_3 (BondonMickael/M_xanthus-E_coli-Predation): Terpenoid backbone biosynthesis
Organism: an organism or community that the file does not name
10 reactions and 8 genes.
The model file names no subsystems; reactions are grouped by the subsystem or pathway that their identifiers have in BiGG, VMH, KEGG or MetaCyc, so a group may be only a fragment of its pathway.

1. (R)-Mevalonate:NADP+ oxidoreductase (CoA acylating), EC 1.1.1.34
   2 H+ + HMG-CoA + 2 NADPH => CoA + Mevalonic acid + 2 NADP  (cytosol)
   Genes: MXAN_5020
   Rhea 15992; KEGG R02082; MetaNetX MNXR107304, MNXR141048

2. ATP:(R)-mevalonate 5-phosphotransferase, EC 2.7.1.36
   ATP + Mevalonic acid => 5-phosphomevalonate + ADP + H+  (cytosol)
   Genes: MXAN_5019
   Rhea 17068; KEGG R02245; MetaNetX MNXR101495, MNXR141925

3. ATP:(R)-5-phosphomevalonate phosphotransferase, EC 2.7.4.2
   5-phosphomevalonate + ATP + H+ => 5-diphosphomevalonate + ADP  (cytosol)
   Genes: MXAN_5017
   Rhea 16344; KEGG R03245; MetaNetX MNXR103043

4. ATP:(R)-5-diphosphomevalonate carboxy-lyase (adding ATP; isopentenyl-diphosphate-forming) [c], EC 4.1.1.33
   5-diphosphomevalonate + ATP => ADP + CO2 + Isopentenyldiphosphate + Phosphate  (cytosol)
   Genes: MXAN_5018
   Rhea 23735, 23733; KEGG R01121; MetaNetX MNXR97776

5. trans,trans-Farnesyl-diphosphate:isopentenyl-diphosphate farnesyltranstransferase [c], EC 2.5.1.29
   Farnesyldiphosphate + Isopentenyldiphosphate => Geranylgeranyl diphosphate + H+ + PPi  (cytosol)
   Genes: MXAN_0894 and MXAN_4644
   Rhea 17654, 17656; KEGG R02061; MetaNetX MNXR99650

6. Isopentenyl-diphosphate delta3-delta2-isomerase, EC 5.3.3.2
   Isopentenyldiphosphate <=> DMAPP  (cytosol)
   Genes: MXAN_5021
   Rhea 23287; KEGG R01123; MetaNetX MNXR100796

7. Dimethylallyl-diphosphate:isopentenyl-diphosphate, EC 2.5.1.1
   DMAPP + Isopentenyldiphosphate => Geranyldiphosphate + H+ + PPi  (cytosol)
   Rhea 22411; KEGG R01658; MetaNetX MNXR97512

8. Geranyl-diphosphate:isopentenyl-diphosphate geranyltrans-transferase, EC 2.5.1.10
   Geranyldiphosphate + Isopentenyldiphosphate => Farnesyldiphosphate + H+ + PPi  (cytosol)
   Genes: MXAN_4644
   Rhea 19364; KEGG R02003; MetaNetX MNXR99634

9. (2E,6E)-farnesyl-diphosphate:isopentenyl-diphosphate farnesyltranstransferase (adding 5 isopentenyl units) [c], EC 2.5.1.90
   Farnesyldiphosphate + 5 Isopentenyldiphosphate => 5 H+ + Farnesylfarnesylgeraniol + 5 PPi  (cytosol)
   Genes: MXAN_3678
   Rhea 27801, 27799; KEGG R09248; MetaNetX MNXR102153

10. PPTT, EC 2.5.1.-, 2.5.1.33
   Isopentenyldiphosphate + pendp => H+ + all-trans-Hexaprenyl diphosphate + PPi  (cytosol)
   Genes: MXAN_3678
   Rhea 22635; KEGG R05613; MetaNetX MNXR103150